One subsystem of GCF_001423465 (apachecolab/GEM-Generation-Pipeline), a genome-scale metabolic model of an organism or community that the file does not name: 78 reactions and 109 genes.
The model file names no subsystems; reactions are grouped by the subsystem or pathway that their identifiers have in BiGG, VMH, KEGG or MetaCyc, so a group may be only a fragment of its pathway.

- Arsenate + 2 Reduced glutathione + 2 H+ -> Arsenite + Oxidized glutathione + H2O in the cytosol. Arsenate reductase (EC 1.20.4.1), encoded by WP_049861061.1 or WP_056843731.1. MetaNetX MNXR96113.
- Calcium [cytosol] + H+ [periplasm] -> Calcium [periplasm] + H+ [cytosol]. Calcium (Ca+2) transport out via proton antiport (periplasm), encoded by WP_049861939.1. MetaNetX MNXR96437.
- Calcium [cytosol] + Sodium [periplasm] <-> Calcium [periplasm] + Sodium [cytosol]. Calcium / sodium antiporter (1:1), encoded by WP_056845007.1. Rhea 29255, 29256; MetaNetX MNXR96460.
- 2 Chloride [cytosol] + H+ [periplasm] -> 2 Chloride [periplasm] + H+ [cytosol]. Chloride transport out via proton antiport (2:1) (periplasm), encoded by WP_056843721.1. Rhea 29567, 29568; MetaNetX MNXR96796.
- Copper [periplasm] -> Copper [cytosol]. Copper transport in via permease (no H+), encoded by WP_049860575.1. Rhea 28703, 28704; MetaNetX MNXR96951.
- 2-3-dihydroxybenzoylserine trimer-Fe-III [extracellular space] + H+ [periplasm] -> 2-3-dihydroxybenzoylserine trimer-Fe-III [periplasm] + H+ [cytosol]. 23dhbsz3  Fe III import, encoded by (WP_043187191.1 and WP_049861515.1) or (WP_043187191.1 and WP_049861515.1 and WP_056844099.1) or (WP_043187191.1 and WP_049861515.1 and WP_056844262.1). MetaNetX MNXR97373.
- ATP [cytosol] + 2-3-dihydroxybenzoylserine trimer-Fe-III [periplasm] + H2O [cytosol] -> ADP [cytosol] + 2-3-dihydroxybenzoylserine trimer-Fe-III [cytosol] + H+ [cytosol] + Phosphate [cytosol]. 23dhbsz3 Fe III transport via ABC system periplasm, encoded by WP_056842499.1 and WP_056842500.1 and WP_156463149.1. MetaNetX MNXR97371.
- 2 2-3-dihydroxybenzoylserine trimer-Fe-III + NADPH -> 2 2-3-dihydroxybenzoylserine trimer + 2 Fe2+ + 3 H+ + NADP+ in the cytosol. Fe(III)-(2,3-dihydroxybenzoylserine)3 reductase via NADPH, encoded by WP_056843903.1.
- 2-3-dihydroxybenzoylserine trimer + H2O -> 2-3-dihydroxybenzoylserine dimer + 2,3-dihydroxybenzoylserine + H+ in the cytosol. 23DHBS polymer hydrolase, no gene assigned. MetaNetX MNXR97376.
- 2-3-dihydroxybenzoylserine dimer + H2O -> 2 2,3-dihydroxybenzoylserine + H+ in the cytosol. 23DHBS polymer hydrolase, no gene assigned. MetaNetX MNXR97375.
- Fe2+ [cytosol] + H+ [periplasm] -> Fe2+ [periplasm] + H+ [cytosol]. Iron (Fe+2) transport out via proton antiport (periplasm), encoded by WP_056844016.1. Rhea 29439, 29440; MetaNetX MNXR99506.
- ATP [cytosol] + Fe2+ [periplasm] + H2O [cytosol] -> ADP [cytosol] + Fe2+ [cytosol] + H+ [cytosol] + Phosphate [cytosol]. Iron (II) transport via ABC system (periplasm), encoded by WP_049861182.1. MetaNetX MNXR99504.
- 4 Fe2+ + 4 H+ + O2 -> 4 Iron (Fe3+) + 2 H2O in the cytosol. Ferroxidase (EC 1.16.3.1), encoded by WP_043187180.1. Rhea 11148, 11149; KEGG R00078; MetaNetX MNXR99561.
- Fe2+ [periplasm] -> Fe2+ [cytosol]. Iron (+2) transport in via permease (no H+), encoded by WP_049860575.1. Rhea 28486, 28487; MetaNetX MNXR99505.
- 4 Fe2+ + 4 H+ + O2 -> 4 Iron (Fe3+) + 2 H2O in the periplasm. Ferroxidase (EC 1.16.3.1), encoded by WP_049860778.1 or WP_049861121.1 or WP_056843718.1 or WP_056844197.1. Rhea 11148, 11149; KEGG R00078; MetaNetX MNXR99561.
- ATP [cytosol] + Iron (Fe3+) [periplasm] + H2O [cytosol] -> ADP [cytosol] + Iron (Fe3+) [cytosol] + H+ [cytosol] + Phosphate [cytosol]. Iron (III) transport via ABC system (periplasm to cytoplasm) (EC 3.6.3.30), encoded by WP_049860794.1 or (WP_049860284.1 and WP_056843316.1 and WP_056844727.1) or (WP_056843316.1 and WP_056844370.1 and WP_156463199.1). Rhea 12332, 12333; MetaNetX MNXR99525.
- Reduced FMN + Isethionic acid + O2 -> FMN C17H19N4O9P + Glycolaldehyde + H2O + H+ + Sulfite in the cytosol. FMNH2-dependent monooxygenase (EC 1.14.14.5), encoded by WP_049860272.1 or WP_049861498.1 or WP_056844561.1. Rhea 29715, 29716; MetaNetX MNXR99485.
- Reduced FMN + Methanesulfonate + O2 -> Formaldehyde + FMN C17H19N4O9P + H2O + H+ + Sulfite in the cytosol. FMNH2-dependent monooxygenase (methanesulfonate) (EC 1.14.14.34, 1.14.14.5), encoded by WP_049860272.1. Rhea 29307, 29308; KEGG R10206; MetaNetX MNXR99487.
- Ethanesulfonate + Reduced FMN + O2 -> Acetaldehyde + FMN C17H19N4O9P + H2O + H+ + Sulfite in the cytosol. FMNH2-dependent monooxygenase (ethanesulfonate), encoded by WP_049860272.1. Rhea 29727, 29728; MetaNetX MNXR99489.
- Butanesulfonate + Reduced FMN + O2 -> Butanal + FMN C17H19N4O9P + H2O + H+ + Sulfite in the cytosol. FMNH2-dependent monooxygenase (butanesulfonate) (EC 1.14.14.5), encoded by WP_049860272.1. MetaNetX MNXR99491.
- Reduced FMN + O2 + Sulfoacetate -> FMN C17H19N4O9P + Glyoxylate + H2O + H+ + Sulfite in the cytosol. FMNH2-dependent monooxygenase (sulfoacetate), encoded by WP_049860272.1. Rhea 29311, 29312; MetaNetX MNXR99495.
- 2 Fe(III)dicitrate + NADPH -> 4 Citrate + 2 Fe2+ + H+ + NADP+ in the cytosol. Ferric-dicitrate reductase via nadph, encoded by WP_056843903.1.
- ATP [cytosol] + Fe(III)dicitrate [periplasm] + H2O [cytosol] -> ADP [cytosol] + 2 Citrate [cytosol] + Iron (Fe3+) [cytosol] + H+ [cytosol] + Phosphate [cytosol]. Iron transport from ferric-dicitrate via ABC system (periplasm), encoded by (WP_056842386.1 and WP_056842396.1) or (WP_049859600.1 and WP_056842702.1 and WP_082484410.1) or (WP_056844314.1 and WP_056844315.1 and WP_056844316.1 and WP_056844317.1). MetaNetX MNXR99508.
- ATP [cytosol] + Fe-enterobactin [periplasm] + H2O [cytosol] -> ADP [cytosol] + Fe-enterobactin [cytosol] + H+ [cytosol] + Phosphate [cytosol]. Fe-enterobactin transport via ABC system (periplasm) (EC 3.6.3.34), encoded by (WP_056842499.1 and WP_156463149.1) or (WP_056842499.1 and WP_056842500.1 and WP_156463149.1). MetaNetX MNXR99546.
- 2 Fe-enterobactin + NADPH -> 2 Enterochelin + 2 Fe2+ + H+ + NADP+ in the cytosol. Fe-enterobactin reduction via nadph, encoded by WP_056843903.1.
- Enterochelin [periplasm] + H+ [periplasm] -> Enterochelin [extracellular space] + H+ [cytosol]. Enterochelin transport (secretion periplasm), encoded by WP_049862073.1. MetaNetX MNXR99548.
- ATP [cytosol] + Generic ferrioxamine-Fe-III [periplasm] + H2O [cytosol] -> ADP [cytosol] + Generic ferrioxamine-Fe-III [cytosol] + H+ [cytosol] + Phosphate [cytosol]. Ferroxamine transport via ABC system (periplasm), encoded by (WP_056842386.1 and WP_056842396.1) or (WP_049859600.1 and WP_056842702.1 and WP_082484410.1) or (WP_056842386.1 and WP_056842387.1 and WP_056842396.1). MetaNetX MNXR143100.
- FADH2 + 2 Generic ferrioxamine-Fe-III -> FAD + 2 Fe2+ + 2 Ferroxamine minus Fe(3) + 2 H+ in the cytosol. Ferroxamine reductase, encoded by WP_056842395.1. MetaNetX MNXR143097.
- Ferroxamine minus Fe(3) [cytosol] + H+ [periplasm] -> Ferroxamine minus Fe(3) [periplasm] + H+ [cytosol]. Ferroxamine (minus Fe3) secretion (to periplasm), no gene assigned. MetaNetX MNXR99555.
- Ferroxamine minus Fe(3) [periplasm] + H+ [periplasm] -> Ferroxamine minus Fe(3) [extracellular space] + H+ [cytosol]. Ferroxamine (minus Fe3) secretion (to extracellular), no gene assigned. MetaNetX MNXR99554.
- 2 Generic ferrioxamine-Fe-III + Reduced FMN -> 2 Fe2+ + 2 Ferroxamine minus Fe(3) + FMN C17H19N4O9P + 2 H+ in the cytosol. Ferroxamine reductase, encoded by WP_056842395.1. MetaNetX MNXR143098.
- 2 Generic ferrioxamine-Fe-III + Reduced riboflavin -> 2 Fe2+ + 2 Ferroxamine minus Fe(3) + 2 H+ + Riboflavin C17H20N4O6 in the cytosol. Ferroxamine reductase, encoded by WP_056842395.1. MetaNetX MNXR143099.
- Hydrogen sulfide + 2 O2 -> 2 H+ + Sulfate in the cytosol. Hydrogen sulfide oxidation, spontaneous (no gene). MetaNetX MNXR100493.
- H+ [periplasm] + Mercury charged 2 [cytosol] -> H+ [cytosol] + Mercury charged 2 [periplasm]. Mercury (Hg+2) transport out via proton antiport (periplasm), encoded by WP_056844016.1. MetaNetX MNXR100624.
- Magnesium [periplasm] -> Magnesium [cytosol]. Magnesium (+2) transport in via diffusion, encoded by WP_056843743.1 or WP_056843768.1. Rhea 29827, 29828; MetaNetX MNXR101507.
- ATP [cytosol] + H2O [cytosol] + Molybdate [periplasm] -> ADP [cytosol] + H+ [cytosol] + Molybdate [cytosol] + Phosphate [cytosol]. Molybdate transport via ABC system (periplasm) (EC 3.6.3.29), encoded by WP_056843242.1 or (WP_056842573.1 and WP_056842574.1 and WP_056842575.1). Rhea 22020, 22021; MetaNetX MNXR101689.
- 2 H+ [periplasm] + Sodium [cytosol] -> 2 H+ [cytosol] + Sodium [periplasm]. Sodium proton antiporter (H:NA is 2) (periplasm), encoded by WP_056843174.1. Rhea 29251, 29252; MetaNetX MNXR101915.
- H+ [periplasm] + Sodium [cytosol] -> H+ [cytosol] + Sodium [periplasm]. Sodium transport out via proton antiport (cytoplasm to periplasm), encoded by WP_049861939.1 or WP_056843061.1. Rhea 29419, 29420; MetaNetX MNXR101803.
- Ammonium [periplasm] <-> Ammonium [cytosol]. Ammonia reversible transport (periplasm), encoded by WP_049860330.1 (can also be spontaneous). Rhea 28747, 28748; MetaNetX MNXR101950.
- H+ [periplasm] + Nitrite [periplasm] -> H+ [cytosol] + Nitrite [cytosol]. Nitrite transport in via proton symport, reversible (periplasm), encoded by WP_056844273.1. MetaNetX MNXR101984.
- O2 [periplasm] <-> O2 [cytosol]. O2 transport via diffusion (periplasm), spontaneous (no gene). MetaNetX MNXR102090.
- H+ [periplasm] + Phosphate [periplasm] -> H+ [cytosol] + Phosphate [cytosol]. Phosphate reversible transport via symport (periplasm), encoded by WP_049860669.1. Rhea 29939, 29940; MetaNetX MNXR102872.
- ATP [cytosol] + H2O [cytosol] + Phosphate [periplasm] -> ADP [cytosol] + H+ [cytosol] + 2 Phosphate [cytosol]. Phosphate transport via ABC system (uptake, periplasm) (EC 3.6.3.27), encoded by (WP_010210300.1 and WP_049859738.1 and WP_056842600.1 and WP_056842601.1) or (WP_049860387.1 and WP_049860390.1 and WP_056844806.1 and WP_177331309.1). Rhea 24440, 24441; MetaNetX MNXR102870.
- H+ [periplasm] + Salmochelin-S2-Fe-III [extracellular space] -> H+ [cytosol] + Salmochelin-S2-Fe-III [periplasm]. Salmochelin s2 Fe III import, encoded by WP_236707030.1. MetaNetX MNXR104249.
- ATP [cytosol] + H2O [cytosol] + Salmochelin-S2-Fe-III [periplasm] -> ADP [cytosol] + H+ [cytosol] + Phosphate [cytosol] + Salmochelin-S2-Fe-III [cytosol]. Salmochelin s2 Fe III transport via ABC system periplasm, encoded by (WP_056842499.1 and WP_156463149.1) or (WP_056842499.1 and WP_056842500.1 and WP_156463149.1). MetaNetX MNXR104247.
- Reduced FMN + 2 Salmochelin-S2-Fe-III -> 2 Fe2+ + FMN C17H19N4O9P + 4 H+ + 2 Salmochelin-S2 in the cytosol. Salmochelin s2 Fe III reduction and offloading, no gene assigned. MetaNetX MNXR104245.
- H2O + Salmochelin-S2 -> Salmochelin-S1 + Salmochelin-SX in the cytosol. Salmochelin s2 hydrolase, no gene assigned. MetaNetX MNXR104250.
- H2O + Salmochelin-S1 -> 2,3-dihydroxybenzoylserine + Salmochelin-SX + H+ in the cytosol. Salmochelin s1 hydrolase, no gene assigned. MetaNetX MNXR104243.
- H2O + Salmochelin-S4-Fe-III -> Salmochelin-S2-Fe-III in the periplasm. Salmochelin s4 fe3 hydrolase, encoded by WP_056844098.1. MetaNetX MNXR104252.
- ATP [cytosol] + H2O [cytosol] + Salmochelin-S4-Fe-III [periplasm] -> ADP [cytosol] + H+ [cytosol] + Phosphate [cytosol] + Salmochelin-S4-Fe-III [cytosol]. Salmochelin S4 Fe III transport via ABC system periplasm, encoded by (WP_056842499.1 and WP_156463149.1) or (WP_056842499.1 and WP_056842500.1 and WP_156463149.1). MetaNetX MNXR104256.
- FADH2 + 2 Salmochelin-S4-Fe-III -> FAD + 2 Fe2+ + 4 H+ + 2 Salmochelin-S4 in the cytosol. Salmochelin S4 Fe III reduction Fe III unloading, no gene assigned. MetaNetX MNXR104253.
- H2O + Salmochelin-S4 -> Salmochelin-S2 in the periplasm. Salmochelin s4 hydrolase, encoded by WP_056844098.1. MetaNetX MNXR104259.
- ATP [cytosol] + H2O [cytosol] + Selenate [periplasm] -> ADP [cytosol] + H+ [cytosol] + Phosphate [cytosol] + Selenate [cytosol]. Selenatenate transport via ABC system (periplasm), encoded by (WP_049860279.1 and WP_056844723.1 and WP_056844724.1) or (WP_056844718.1 and WP_056844719.1 and WP_056844720.1) or (WP_049858759.1 and WP_049859008.1 and WP_056844570.1 and WP_056844571.1) or (WP_049859008.1 and WP_056844569.1 and WP_056844570.1 and WP_056844571.1).
- Menaquinol 8 + Selenate -> H2O + Menaquinone 8 + Selenite in the cytosol. Selenate reductase, encoded by WP_056843009.1. Rhea 34939, 34940; MetaNetX MNXR104323.
- H+ [periplasm] + Sulfate [periplasm] -> H+ [cytosol] + Sulfate [cytosol]. Sulfate transport in via proton symport (periplasm to cytoplasm), encoded by WP_056844154.1. Rhea 28574, 28575; MetaNetX MNXR104466.
- ATP [cytosol] + H2O [cytosol] + Sulfate [periplasm] -> ADP [cytosol] + H+ [cytosol] + Phosphate [cytosol] + Sulfate [cytosol]. Sulfate transport via ABC system (periplasm) (EC 3.6.3.25), encoded by WP_056842784.1 or WP_056843242.1 or (WP_049858759.1 and WP_049859008.1 and WP_056844569.1 and WP_056844570.1) or (WP_049859008.1 and WP_056844569.1 and WP_056844570.1 and WP_056844571.1). Rhea 10192, 10193; MetaNetX MNXR104655.
- ATP [cytosol] + H2O [cytosol] + Thiosulfate [periplasm] -> ADP [cytosol] + H+ [cytosol] + Phosphate [cytosol] + Thiosulfate [cytosol]. Thiosulfate transport via ABC system (periplasm) (EC 3.6.3.25), encoded by WP_056843242.1 or (WP_049858759.1 and WP_049859008.1 and WP_056844569.1 and WP_056844570.1) or (WP_049859008.1 and WP_056844569.1 and WP_056844570.1 and WP_056844571.1). Rhea 29871, 29872; MetaNetX MNXR104964.
- ATP [cytosol] + Cadmium [cytosol] + H2O [cytosol] -> ADP [cytosol] + Cadmium [periplasm] + H+ [cytosol] + Phosphate [cytosol]. Cadmium (Cd+2) ABC transporter (periplasm) (EC 3.6.3.3, 3.6.3.46), encoded by WP_056844481.1. Rhea 12132, 12133; MetaNetX MNXR96495.
- Cadmium [periplasm] -> Cadmium [cytosol]. Cadmium (+2) transport in via permease (no H+), encoded by WP_049860575.1. Rhea 28707, 28708; MetaNetX MNXR96499.
- Cadmium [cytosol] + H+ [periplasm] -> Cadmium [periplasm] + H+ [cytosol]. Cadmium (Cd+2) transport out via proton antiport (periplasm), encoded by WP_056842640.1 or WP_056844016.1. Rhea 28739, 28740; MetaNetX MNXR96497.
- Co2+ [cytosol] + H+ [periplasm] -> Co2+ [periplasm] + H+ [cytosol]. Cobalt (Co+2) transport out via proton antiport (periplasm), encoded by WP_056842640.1 or WP_056844016.1. MetaNetX MNXR96820.
- Co2+ [periplasm] -> Co2+ [cytosol]. Cobalt transport in via permease (no H+), encoded by WP_049860575.1 or WP_056843743.1. Rhea 28578, 28579; MetaNetX MNXR96821.
- ATP [cytosol] + H2O [cytosol] + Potassium [periplasm] -> ADP [cytosol] + H+ [cytosol] + Potassium [cytosol] + Phosphate [cytosol]. Potassium ABC transporter (periplasm) (EC 3.6.3.10, 3.6.3.12), encoded by WP_056843624.1 or (WP_056843625.1 and WP_056843626.1 and WP_056843627.1). Rhea 16777, 16778; MetaNetX MNXR100657.
- H+ [periplasm] + Potassium [cytosol] -> H+ [cytosol] + Potassium [periplasm]. Potassium transport out via proton antiport (periplasm), encoded by WP_049861939.1 or WP_056842676.1 or WP_056843061.1 or WP_056844638.1 or WP_056844823.1 or (WP_043186251.1 and WP_049858721.1 and WP_049858722.1 and WP_056843491.1 and WP_056843492.1 and WP_056843493.1). Rhea 29467, 29468; MetaNetX MNXR100939.
- H+ [periplasm] + Potassium [periplasm] -> H+ [cytosol] + Potassium [cytosol]. Potassium transport in via proton symport (periplasm), encoded by WP_056843833.1 or WP_056844856.1 or (WP_049861041.1 and WP_056844856.1). Rhea 28490, 28491; MetaNetX MNXR100951.
- H+ [periplasm] + Manganese [cytosol] -> H+ [cytosol] + Manganese [periplasm]. Manganese (Mn+2) transport out via proton antiport (periplasm), encoded by WP_056842640.1 or WP_056844016.1. MetaNetX MNXR101669.
- Manganese [periplasm] -> Manganese [cytosol]. Manganese transport in via permease (no H+), encoded by WP_049860575.1. Rhea 28699, 28700; MetaNetX MNXR101670.
- ATP [cytosol] + H2O [cytosol] + Manganese [periplasm] -> ADP [cytosol] + H+ [cytosol] + Manganese [cytosol] + Phosphate [cytosol]. Manganese Mn2 transport via ABC system periplasm (EC 3.6.3.35), encoded by WP_082223560.1 or (WP_056843107.1 and WP_056843108.1 and WP_177331293.1). Rhea 17365, 17366; MetaNetX MNXR101680.
- H+ [periplasm] + Nickel [cytosol] -> H+ [cytosol] + Nickel [periplasm]. Nickle (Ni+2) transport out via proton antiport (periplasm), encoded by WP_056842640.1 or WP_056844016.1. MetaNetX MNXR101956.
- Nickel [periplasm] -> Nickel [cytosol]. Nickel (+2) transport in via permease (no H+), encoded by WP_056843743.1. Rhea 29831, 29832; MetaNetX MNXR101958.
- ATP [cytosol] + H2O [cytosol] + Nickel [periplasm] -> ADP [cytosol] + H+ [cytosol] + Nickel [cytosol] + Phosphate [cytosol]. Nickel transport via ABC system (uptake, periplasm) (EC 3.6.3.24), encoded by WP_082223560.1 or (WP_056842430.1 and WP_056843345.1) or (WP_056843345.1 and WP_056845187.1) or (WP_056842430.1 and WP_056842654.1 and WP_056843082.1) or (WP_056842430.1 and WP_056843345.1 and WP_082484533.1). Rhea 15557, 15558; MetaNetX MNXR101959.
- ATP [cytosol] + H2O [cytosol] + Zinc [cytosol] -> ADP [cytosol] + H+ [cytosol] + Phosphate [cytosol] + Zinc [periplasm]. Zinc (Zn+2) ABC transporter, efflux (periplasm) (EC 3.6.3.5), encoded by WP_056844481.1. Rhea 20621, 20622; MetaNetX MNXR105277.
- Zinc [periplasm] -> Zinc [cytosol]. Zinc transport in via permease (no H+), encoded by WP_049860575.1. Rhea 29351, 29352; MetaNetX MNXR105280.
- H+ [periplasm] + Zinc [cytosol] -> H+ [cytosol] + Zinc [periplasm]. Zinc (Zn+2) transport out via proton antiport (periplasm), encoded by WP_056842640.1 or WP_056844016.1. Rhea 28839, 28840; MetaNetX MNXR105278.
- ATP [cytosol] + H2O [cytosol] + Zinc [periplasm] -> ADP [cytosol] + H+ [cytosol] + Phosphate [cytosol] + Zinc [cytosol]. Zinc (Zn+2) transport via ABC system (periplasm) (EC 3.6.3.5), encoded by WP_056844754.1 or WP_082223560.1 or (WP_049860513.1 and WP_049860553.1 and WP_236707123.1) or (WP_056843107.1 and WP_056843108.1 and WP_177331293.1). Rhea 29795, 29796; MetaNetX MNXR105281.
Boundary reactions, periplasm, leaves the system: Salmochelin-S2.
Boundary reactions, extracellular space, both ways: Selenite; Selenate.

Genes: WP_049861061.1, WP_056843731.1, WP_049861939.1, WP_056845007.1, WP_056844481.1, WP_056842640.1, WP_056844016.1, WP_049860575.1, WP_056843721.1, WP_056843743.1, WP_056842499.1, WP_056842500.1, WP_156463149.1, WP_043187191.1, WP_049861515.1, WP_056844099.1, WP_056844262.1, WP_049860272.1, WP_049861498.1, WP_056844561.1, WP_049861182.1, WP_056843903.1, WP_056842386.1, WP_056842396.1, WP_049859600.1, WP_056842702.1, WP_082484410.1, WP_056844314.1, WP_056844315.1, WP_056844316.1, WP_056844317.1, WP_049860794.1, WP_049860284.1, WP_056843316.1, WP_056844727.1, WP_056844370.1, WP_156463199.1, WP_049862073.1, WP_056842395.1, WP_056842387.1, WP_043187180.1, WP_049860778.1, WP_049861121.1, WP_056843718.1, WP_056844197.1, WP_056843624.1, WP_056843625.1, WP_056843626.1, WP_056843627.1, WP_056843833.1, WP_056844856.1, WP_049861041.1, WP_056842676.1, WP_056843061.1, WP_056844638.1, WP_056844823.1, WP_043186251.1, WP_049858721.1, WP_049858722.1, WP_056843491.1, WP_056843492.1, WP_056843493.1, WP_056843768.1, WP_082223560.1, WP_056843107.1, WP_056843108.1, WP_177331293.1, WP_056843242.1, WP_056842573.1, WP_056842574.1, WP_056842575.1, WP_056843174.1, WP_049860330.1, WP_056842430.1, WP_056843345.1, WP_056845187.1, WP_056842654.1, WP_056843082.1, WP_082484533.1, WP_056844273.1, WP_049860669.1, WP_010210300.1, WP_049859738.1, WP_056842600.1, WP_056842601.1, WP_049860387.1, WP_049860390.1, WP_056844806.1, WP_177331309.1, WP_236707030.1, WP_056844098.1, WP_056843009.1, WP_049860279.1, WP_056844723.1, WP_056844724.1, WP_056844718.1, WP_056844719.1, WP_056844720.1, WP_049858759.1, WP_049859008.1, WP_056844570.1, WP_056844571.1, WP_056844569.1, WP_056844154.1, WP_056842784.1, WP_056844754.1, WP_049860513.1, WP_049860553.1, WP_236707123.1

Subsystem: Inorganic Ion Transport and Metabolism